AGORA2 Bacillus megaterium QM B1551, a genome-scale metabolic model of Bacillus megaterium QM B1551: subsystems with one or two reactions

Benzoate degradation
- 2-Hydroxymuconate ⇌ 4-Oxalocrotonate in the cytosol. 4-oxalocrotonate tautomerase (EC 5.3.2.6), encoded by BMQ_RS25155.
- 2-Carboxy-2,5-dihydro-5-oxofuran-2-acetate + H+ → 5-Oxo-4,5-dihydrofuran-2-acetate + CO2 in the cytosol. 4-carboxymuconolactone decarboxylase (EC 4.1.1.44), encoded by BMQ_RS17690.

Carbon fixation pathways in prokaryotes
- 3-hydroxypropanoyl-CoA(4-) ⇌ H2O + acryloyl-CoA(4-) in the cytosol. 3-Hydroxypropionyl-CoA hydro-lyase, encoded by BMQ_RS22845 or BMQ_RS02820 or BMQ_RS20705 or BMQ_RS03005 or BMQ_RS11515 or BMQ_RS11545.

Aminobenzoate degradation
- 4-nitrophenyl phosphate(2-) + H2O → H+ + phosphate + 4-Hydroxynitrobenzene, p-Nitrophenol in the cytosol. 4-Nitrophenyl phosphate phosphohydrolase (EC 3.1.3.1, 3.1.3.2, 3.1.3.41), encoded by BMQ_RS07380 or BMQ_RS14445 or BMQ_RS25415 or BMQ_RS05990.
- Benzamide + H2O → benzoate + Ammonium in the cytosol. Acylamide aminohydrolase (EC 3.5.1.4), encoded by BMQ_RS13955 or BMQ_RS08435 or BMQ_RS06110.

Methane metabolism
- D-arabino-6-Phospho-hex-3-ulose ⇌ D-Fructose 6-phosphate in the cytosol. 6-phospho-3-hexuloisomerase (EC 5.3.1.27), encoded by BMQ_RS04425 or BMQ_RS14315.

Phosphonate and phosphinate metabolism
- (2-Aminoethyl)phosphonate + Pyruvate → L-alanine + Phosphonoacetaldehyde in the cytosol. 2 aminoethylphosphonate pyruvate transaminase (EC 2.6.1.37), encoded by BMQ_RS03895 or BMQ_RS15560.

Others
- NG,NG-Dimethyl-L-arginine + H2O ⇌ L-citrulline + Dimethylamine in the cytosol. NG,NG-Dimethyl-L-arginine dimethylamidohydrolase (EC 3.5.3.18), encoded by BMQ_RS11190.
- Malonate + H+ → Acetate + CO2 in the cytosol. Malonate decarboxylase (EC 4.1.1.89), encoded by BMQ_RS03960 and unknown genes and BMQ_RS03945 and unknown gene and BMQ_RS03955 and BMQ_RS03965.

Heparan sulfate degradation
- H2O + Lactulose → D-Fructose + D-Galactose in the cytosol. B-galactosidase (Lactulose), encoded by 545693.3.1919_16.peg or 545693.3.2198_12.peg.

tRNA Charging
- L-Glutamyl-tRNA(Glu) + H+ + NADPH → L-Glutamate 1-semialdehyde + NADP+ + tRNA (Glu) in the cytosol. glutamyl-tRNA reductase (EC 1.2.1.70), encoded by BMQ_RS22615.
- ATP + L-glutamate + tRNA (Glu) → AMP + L-Glutamyl-tRNA(Glu) + Diphosphate in the cytosol. Glutamyl-tRNA synthetase (EC 6.1.1.17), encoded by BMQ_RS00555.

Lipopolysaccharide biosynthesis
- D-Glycero-D-manno-heptose 1,7-bisphosphate + H2O → D-Glycero-D-manno-heptose 1-phosphate + phosphate in the cytosol. D-glycero-D-manno-heptose 1,7-bisphosphate phosphatase (EC 3.1.3.82, 3.1.3.83), encoded by BMQ_RS15390.
- dTDP-4-dehydro-6-deoxy-L-mannose(2-) + H+ + NADPH ⇌ dTDP-L-rhamnose + NADP+ in the cytosol. dTDP-4-dehydrorhamnose reductase, reversible (EC 1.1.1.133), encoded by BMQ_RS26520.

Miscellaneous
- CO2 + H2O ⇌ H+ + Bicarbonate in the cytosol. Carboxylic Acid Dissociation (EC 4.2.1.1), encoded by BMQ_RS23545 or BMQ_RS12670.

Biosynthesis of siderophore group nonribosomal peptides
- H2O + Isochorismate → 2,3-Dihydro-2,3-dihydroxybenzoate + Pyruvate in the cytosol. isochorismatase (EC 3.3.2.1), encoded by BMQ_RS12390 or BMQ_RS08945 or BMQ_RS27505 or BMQ_RS08940.
- Isochorismate → Pyruvate + Salicylic acid, o-Hydroxybenzoic acid in the cytosol. Isochorismate pyruvate-lyase (salicylate-forming) (EC 4.1.99.-), encoded by BMQ_RS10855.

Squalene and cholesterol synthesis
- Isopentenyl diphosphate ⇌ Dimethylallyl diphosphate in the cytosol. Isopentenyl-Diphosphate D-Isomerase (EC 5.3.3.2), encoded by BMQ_RS20950.

Nitrogen metabolism
- NADH + 2 Nitric oxide + 2 O2 → H+ + NAD+ + 2 Nitrate in the cytosol. nitric oxide dioxygenase (EC 1.14.12.17), encoded by BMQ_RS01815 or BMQ_RS09005.
- NADPH + 2 Nitric oxide + 2 O2 → H+ + NADP+ + 2 Nitrate in the cytosol. nitric oxide dioxygenase (EC 1.14.12.17), encoded by BMQ_RS09005 or BMQ_RS01815.

Naphthalene degradation
- 2-Methylnaphthalene + Fumarate → Naphthyl-2-methyl-succinic acid in the cytosol. Spore photoproduct lyase (EC 4.1.99.-), encoded by BMQ_RS10855.
- Naphthyl-2-methyl-succinic acid + Succinyl-CoA ⇌ Naphthyl-2-methyl-succinyl-CoA + Succinate in the cytosol. Acetyl-CoA:acetoacetyl-CoA transferase, alpha subunit (EC 2.8.3.8) (EC 2.8.3.-), encoded by BMQ_RS19460 and BMQ_RS19465.

Aminophosphonate metabolism
- H2O + Phosphonoacetaldehyde → Acetaldehyde + phosphate in the cytosol. phosphonoacetaldehyde hydrolase (EC 3.11.1.1), encoded by BMQ_RS15565.

Oxidative phosphorylation
- H2O + Diphosphate → H+ + 2 phosphate in the cytosol. Inorganic Diphosphatase (EC 3.6.1.1), encoded by BMQ_RS24535 or BMQ_RS12245.

Lipoate metabolism
- ATP + Lipoate ⇌ lipoyl-AMP(1-) + Diphosphate in the cytosol. RE1944 (EC 2.3.1.65), encoded by BMQ_RS02995.